cob(II)yrinate a,c-diamide biosynthesis I (early cobalt insertion) in an organism or community that the file does not name
Subsystem of filtered-Reactions.tbl (DriesClose/Validation-PaRMMoSaHN), a genome-scale metabolic model of an organism or community that the file does not name. It holds 6 reactions and 5 genes.

- 2 S-Adenosyl-L-methionine + UroporphyrinogenIII <-> H+ + 2 S-Adenosyl-homocysteine + Precorrin 2 in the cytosol. S-Adenosyl-L-methionine:uroporphyrin-III C-methyltransferase (EC 2.1.1.107), encoded by NOEMGP_03065.
- S-Adenosyl-L-methionine + UroporphyrinogenIII <-> H+ + S-Adenosyl-homocysteine + Precorrin 1 in the cytosol. S-adenosyl-L-methionine:uroporphyrinogen-III C-methyltransferase (EC 2.1.1.107), encoded by NOEMGP_03065.
- S-Adenosyl-L-methionine + Precorrin 1 <-> S-Adenosyl-homocysteine + Precorrin 2 in the cytosol. S-adenosyl-L-methionine:precorrin-1 C-methyltransferase (EC 2.1.1.107), encoded by NOEMGP_03065.
- S-Adenosyl-L-methionine + Cobalt-precorrin 5B <-> S-Adenosyl-homocysteine + Cobalt-precorrin 6 in the cytosol. S-adenosyl-L-methionine:cobalt-precorrin-5B (C1)-methyltransferase (EC 2.1.1.195), encoded by NOEMGP_01155 or NOEMGP_03220.
- Precorrin 2 + Co2+ -> 3 H+ + Cobalt-precorrin 2 in the cytosol. Cobaltochelatase (EC 4.99.1.3), encoded by NOEMGP_19070.
- 2 H2O + 2 ATP + 2 L-Glutamine + Cobyrinate -> 2 H+ + 2 ADP + 2 Phosphate + 2 L-Glutamate + Cob(II)yrinate diamide in the cytosol. cobyrinate:L-glutamine amido-ligase (ADP-forming) (EC 6.3.5.11), encoded by NOEMGP_03195.